Path2Models BMID000000142500: Styrene degradation
Organism: Streptococcus pyogenes A20
2 reactions and 1 gene.
The model assigns no subsystems; reactions are grouped by the KEGG pathway of their KEGG reaction, so a group may be only a fragment of its pathway. Arrows are two-way because the pipeline did not curate directions.

1. 2-phenylacetamide amidohydrolase (MNXR706_i), EC 3.5.1.4
   H(+) + H2O + 2-phenylacetamide ⇌ H(+) + NH4(+) + phenylacetate  (intracellular)
   Genes: A20_0747

2. R05551 (MNXR55043_i), EC 3.5.1.4, 3.5.1.49
   H2O + acrylamide ⇌ acrylate + NH4(+)  (intracellular)
   Genes: A20_0747